Cysteine and methionine metabolism in an organism or community that the file does not name
Subsystem of Tdel_harm (saranicolesousa/S4WC), a genome-scale metabolic model of an organism or community that the file does not name. It holds 18 reactions and 18 genes.
The model file names no subsystems; reactions are grouped by the subsystem or pathway that their identifiers have in BiGG, VMH, KEGG or MetaCyc, so a group may be only a fragment of its pathway.

- acetyl-CoA(4-) + L-homoserine zwitterion <=> O-acetyl-L-homoserine zwitterion + coenzyme A(4-) in the cytosol. Acetyl-CoA:L-homoserine O-acetyltransferase (2.3.1.31), encoded by CCE92480.
- O-acetyl-L-homoserine zwitterion + L-cysteine zwitterion => acetate + L-cystathionine dizwitterion + H+ in the cytosol. O-Acetyl-L-homoserine succinate-lyase (adding cysteine) (2.5.1.48), encoded by CCE91645.
- L-cystathionine dizwitterion + H2O => ammonium + L-homocysteine zwitterion + pyruvate in the cytosol. L-cystathionine L-homocysteine-lyase (deaminating; pyruvate-forming) (EC 4.4.1.8, 4.4.1.13), encoded by CCE90595.
- S-adenosyl-L-methionine zwitterion + L-homocysteine zwitterion => S-adenosyl-L-homocysteine zwitterion + 2 H+ + L-methionine zwitterion in the cytosol. S-Adenosyl-L-methionine:L-homocysteine S-methyltransferase (2.1.1.10), encoded by CCE92812 or CCE92267.
- S-adenosyl-L-homocysteine zwitterion + H2O + H+ <=> adenosine + L-homocysteine zwitterion in the cytosol. S-Adenosyl-L-homocysteine hydrolase (3.3.1.1), encoded by CCE92197.
- L-methionine zwitterion + (6S)-5,6,7,8-tetrahydrofolate <=> 5-methyltetrahydrofolate(2-) + L-homocysteine zwitterion in the cytosol. 5-Methyltetrahydrofolate:L-homocysteine S-methyltransferase (2.1.1.13), no gene assigned.
- ATP(4-) + H2O + L-methionine zwitterion => S-adenosyl-L-methionine zwitterion + phosphate + diphosphate(3-) in the cytosol. ATP:L-methionine S-adenosyltransferase (2.5.1.6), encoded by CCE91533.
- S-adenosyl-L-methionine zwitterion + H+ => S-adenosylmethioninaminium + CO2 in the cytosol. S-adenosyl-L-methionine carboxy-lyase [S-adenosyl 3-(methylsulfanyl)propylamine-forming] (4.1.1.50), encoded by CCE90226.
- S-adenosylmethioninaminium + putrescine => 5'-S-methyl-5'-thioadenosine + H+ + spermidine(3+) in the cytosol. S-adenosylmethioninamine:putrescine 3-aminopropyltransferase (2.5.1.16), encoded by CCE90123.
- 5'-S-methyl-5'-thioadenosine + phosphate => S-methyl-5-thio-alpha-D-ribose 1-phosphate(2-) + adenine in the cytosol. S-methyl-5'-thioadenosine:phosphate S-methyl-5-thio-D-ribosyl-transferase (2.4.2.28), encoded by CCE92668.
- S-methyl-5-thio-alpha-D-ribose 1-phosphate(2-) <=> S-methyl-5-thio-D-ribulose 1-phosphate(2-) in the cytosol. 5-methylthio-5-deoxy-D-ribose-1-phosphate ketol-isomerase (5.3.1.23), encoded by CCE93145.
- S-methyl-5-thio-D-ribulose 1-phosphate(2-) => 5-(methylsulfanyl)-2,3-dioxopentyl phosphate(2-) + H2O in the cytosol. S-methyl-5-thio-D-ribulose-1-phosphate hydro-lyase (4.2.1.109), encoded by CCE92743.
- 5-(methylsulfanyl)-2,3-dioxopentyl phosphate(2-) + H2O => 1,2-dihydroxy-5-(methylthio)pent-1-en-3-one + phosphate in the cytosol. 5-(methylthio)-2,3-dioxopentyl-phosphate phosphohydrolase (isomerizing) (3.1.3.77), encoded by CCE91147.
- 1,2-dihydroxy-5-(methylthio)pent-1-en-3-one + dioxygen => carbon monoxide + formate + 2 H+ + 3-(methylthio)propionate in the cytosol. 1.2-dihydroxy-5-(methylthio)pent-1-en-3-one:oxygen oxidoreductase (formate- and CO-forming) (1.13.11.53), encoded by CCE94197.
- S-adenosylmethioninaminium + spermidine(3+) => 5'-S-methyl-5'-thioadenosine + H+ + spermine(4+) in the cytosol. S-adenosylmethioninamine:spermidine 3-aminopropyltransferase (2.5.1.16|2.5.1.22), encoded by CCE93289.
- O-acetyl-L-homoserine zwitterion + hydrogen sulfide => acetate + H+ + L-homocysteine zwitterion in the cytosol. O-acetyl-L-homoserine:hydrogen sulfide S-(3-amino-3-carboxypropyl)transferase (2.5.1.49), encoded by CCE92805.
- L-serine zwitterion <=> dehydroalanine + H2O in the cytosol. L-serine hydro-lyase (4.3.1.17), encoded by CCE92238.
- L-cysteine zwitterion + H2O => hydrogen sulfide + ammonium + pyruvate in the cytosol. L-cysteine hydrogen-sulfide-lyase (deaminating pyruvate-forming) (4.4.1.1), encoded by CCE94212.

Genes: CCE94197, CCE92812, CCE92267, CCE92480, CCE92668, CCE90123, CCE93289, CCE91645, CCE92805, CCE91533, CCE91147, CCE92197, CCE90226, CCE92743, CCE92238, CCE94212, CCE90595, CCE93145